Carbon fixation pathways in prokaryotes - Listeria monocytogenes CLIP 80459 (serotype 4b)
KEGG pathway lmc00720
Organism: Listeria monocytogenes CLIP 80459 (serotype 4b) (Prokaryotes > Bacteria > Bacilli > Listeria)
Projected from a reference pathway through KEGG orthologs, so not all of it need apply to this organism.
Class: Metabolism > Energy metabolism

Carbon fixation is an important pathway for autotrophs living in various environments. Plants and cyanobacteria fix CO2 as organic compounds using solar energy mainly by the reductive pentose phosphate cycle (also called Calvin cycle, Calvin-Benson cycle, or Calvin-Benson-Bassham cycle). There are, at least, five additional carbon fixation pathways known to exist in autotrophic bacteria and archaea, which differ in reducing compounds, energy source, and oxygen sensitivity of enzymes. (i) The reductive citric acid cycle (Arnon-Buchanan cycle) is found in microaerophiles and anaerobes, such as green sulfur bacteria. In one complete turn of this cycle, four molecules of CO2 are fixed by the enzymes that are sensitive to oxygen, resulting in the production of one molecule of oxaloacetate, which is itself an intermediate of the cycle. (ii) The reductive acetyl-CoA pathway (Wood-Ljungdahl pathway) is found in strictly anaerobic bacteria and archaea (Proteobacteria, Planctomycetes, Spirochaetes, and Euryarchaeota), some of which are methane-forming. A bifunctional enzyme, carbon monoxide dehydrogenase/acetyl-CoA synthase, catalyzes the reactions from CO2 to CO and from CO2 to a methyl group, and then to generate acetyl-CoA. (iii) The 3-hydroxypropionate bicycle is found in some green non-sulphur bacteria of the family Chloroflexaceae. In one complete turn of this bicycle, three molecules of bicarbonate are converted into one molecule of pyruvate. In addition, this bicycle provides the secondary benefit of useful intermediates for biosynthesis: acetyl-CoA, glyoxylate, and succinyl-CoA. (iv) The hydroxypropionate-hydroxybutyrate cycle is found in aerobic Crenarchaeota, Acidianus, Metallosphaera, and Sulfolobales. Some of the intermediates and the carboxylation reactions are the same as in the 3-hydroxypropionate bicycle. One complete turn of this cycle generates two molecules of acetyl-CoA, one of which is reutilized in the the cycle and the other is removed for cell material biosynthesis. (v) The dicarboxylate-hydroxybutyrate cycle was named after its intermediates: succinate (a kind of dicarboxylate) and hydroxybutyrate. This cycle has been found only in Ignicoccus hospitals, a strictly anaerobic hyperthermophilic archaea. Recent genome study suggests that this cycle may exist in Desulfurococcales (to which Ignicoccus belongs) and Thermoproteales (a taxon close to the origin of archaea). The first half of the cycle, from acetyl-CoA to succinate-CoA, corresponds to the reductive citric acid cycle and the latter half of the cycle, from succinate-CoA to two molecules of acetyl-CoA, corresponds to the hydroxypropionate-hydroxybutyrate cycle.

Phosphate acetyltransferase-acetate kinase pathway, acetyl-CoA => acetate (module M00579, complete in this genome)
1) Acetyl-CoA <=> Acetyl phosphate. Acetyl-CoA + Orthophosphate <=> CoA + Acetyl phosphate (R00230, EC 2.3.1.8). Catalysed by phosphate acetyltransferase: pta (Lm4b_02124).
2) Acetyl phosphate <=> Acetate. ATP + Acetate <=> ADP + Acetyl phosphate (R00315, EC 2.7.2.1). Catalysed by acetate kinase: AckA2 (Lm4b_01173), ackA (Lm4b_01592).

Reductive citrate cycle (Arnon-Buchanan cycle) (module M00173, partly present)
1) Acetyl-CoA => Pyruvate. 2 Reduced ferredoxin + Acetyl-CoA + CO2 + 2 H+ <=> 2 Oxidized ferredoxin + Pyruvate + CoA (R01196, EC 1.2.7.1). Catalysed by pyruvate-ferredoxin/flavodoxin oxidoreductase: nifJ (Lm4b_00845). Alternatively: Pyruvate + CoA + Oxidized flavodoxin <=> Acetyl-CoA + CO2 + Reduced flavodoxin (R10866, EC 1.2.8.1). Catalysed by pyruvate-ferredoxin/flavodoxin oxidoreductase: nifJ.
2) Pyruvate => Phosphoenolpyruvate. ATP + Pyruvate + Orthophosphate <=> AMP + Phosphoenolpyruvate + Diphosphate (R00206, EC 2.7.9.1). Catalysed by pyruvate, orthophosphate dikinase: Lm4b_01883.
3) Phosphoenolpyruvate => Oxaloacetate. Reaction R00345. No gene is listed for this step.
- Alternative to steps 2-3: Pyruvate => Oxaloacetate. ATP + Pyruvate + HCO3- <=> ADP + Orthophosphate + Oxaloacetate (R00344, EC 6.4.1.1). Catalysed by pyruvate carboxylase: pycA (Lm4b_01088).
4) Oxaloacetate => (S)-Malate. Reaction R00342. No gene is listed for this step.
5) (S)-Malate <=> Fumarate. (S)-Malate <=> Fumarate + H2O (R01082, EC 4.2.1.2). Catalysed by fumarate hydratase, class II: citG (Lm4b_02252).
6) Fumarate <=> Succinate. Reaction R02164 or R00402. No gene is listed for this step.
7) Succinate => Succinyl-CoA. Reaction R00405. No gene is listed for this step.
8) Succinyl-CoA => 2-Oxoglutarate. Reaction R01197. No gene is listed for this step.
9) 2-Oxoglutarate => Isocitrate. Isocitrate + NADP+ <=> 2-Oxoglutarate + CO2 + NADPH + H+ (R00267, EC 1.1.1.42). Catalysed by isocitrate dehydrogenase: citC (Lm4b_01577).
10) Isocitrate => cis-Aconitate. Isocitrate <=> cis-Aconitate + H2O (R01900, EC 4.2.1.3). Catalysed by aconitate hydratase A / 2-methylisocitrate dehydratase: citB (Lm4b_01652).
11) cis-Aconitate => Citrate. Citrate <=> cis-Aconitate + H2O (R01325, EC 4.2.1.3). Catalysed by aconitate hydratase A / 2-methylisocitrate dehydratase: citB.
12) Citrate => (3S)-Citryl-CoA. Reaction R01322. No gene is listed for this step.
13) (3S)-Citryl-CoA => Oxaloacetate + Acetyl-CoA. Reaction R00354. No gene is listed for this step.

Further reactions
- Acetyl-CoA => Malonyl-CoA. ATP + Acetyl-CoA + HCO3- <=> ADP + Orthophosphate + Malonyl-CoA (R00742, EC 6.4.1.2). Catalysed by acetyl-CoA carboxylase, biotin carboxylase subunit: Lm4b_01365; acetyl-CoA carboxylase carboxyl transferase subunit alpha: accA (Lm4b_01583); acetyl-CoA carboxylase carboxyl transferase subunit beta: accD (Lm4b_01584); acetyl-CoA carboxylase biotin carboxyl carrier protein: Lm4b_01364.
- Acetoacetyl-CoA => Acetyl-CoA. 2 Acetyl-CoA <=> CoA + Acetoacetyl-CoA (R00238, EC 2.3.1.9). Catalysed by acetyl-CoA C-acetyltransferase: Lm4b_01423.
- Formate + Tetrahydrofolate => 10-Formyltetrahydrofolate. Tetrahydrofolate + Formate + ATP <=> ADP + Orthophosphate + 10-Formyltetrahydrofolate (R00943, EC 6.3.4.3). Catalysed by formate--tetrahydrofolate ligase: Lm4b_01893.
- 10-Formyltetrahydrofolate => 5,10-Methenyltetrahydrofolate. 5,10-Methenyltetrahydrofolate + H2O <=> 10-Formyltetrahydrofolate + H+ (R01655, EC 3.5.4.9). Catalysed by methylenetetrahydrofolate dehydrogenase (NADP+) / methenyltetrahydrofolate cyclohydrolase: folD (Lm4b_01368).
- 5,10-Methenyltetrahydrofolate => 5,10-Methylenetetrahydrofolate. 5,10-Methylenetetrahydrofolate + NADP+ <=> 5,10-Methenyltetrahydrofolate + NADPH (R01220, EC 1.5.1.5). Catalysed by methylenetetrahydrofolate dehydrogenase (NADP+) / methenyltetrahydrofolate cyclohydrolase: folD.
- Acetate => Acetyl-CoA. ATP + Acetate + CoA <=> AMP + Diphosphate + Acetyl-CoA (R00235, EC 6.2.1.1). Catalysed by acetyl-CoA synthetase: Lm4b_02694.

Modules complete in this genome
- Phosphate acetyltransferase-acetate kinase pathway, acetyl-CoA => acetate (M00579)
